Model Exported from COBRA Toolbox (hzauzqy/Exogenous-Nutrients): Streptomycin biosynthesis
Organism: Pseudomonas aeruginosa PAO1
5 reactions and 5 genes.
The model file names no subsystems; reactions are grouped by the subsystem or pathway that their identifiers have in BiGG, VMH, KEGG or MetaCyc, so a group may be only a fragment of its pathway.

reaction | equation | compartment | EC | gene rule | PMID
dTDP-6-deoxy-L-mannose:NADP+ 4-oxidoreductase | NADP + dTDP-rhamnose <-> NADPH + H+ + dTDP-4-oxo-L-rhamnose | cytosol | 1.1.1.133 | rmlD [PA5162] | -
dTDP-4-dehydro-6-deoxy-D-glucose 3,5-epimerase | dTDP-4-oxo-6-deoxy-D-glucose <-> dTDP-4-oxo-L-rhamnose | cytosol | 5.1.3.13 | rmlC [PA5164] | -
ATP:D-glucose 6-phosphotransferase | ATP + D-Glucose -> ADP + D-glucose-6-phosphate | cytosol | 2.7.1.1, 2.7.1.2 | glk [PA3193] | -
dTTP:alpha-D-glucose-1-phosphate thymidylyltransferase | Glucose-1-phosphate + TTP <-> PPi + dTDPglucose | cytosol | 2.7.7.24, 2.7.7.33 | rmlA [PA5163] | -
dTDPglucose 4,6-hydro-lyase | dTDPglucose -> H2O + dTDP-4-oxo-6-deoxy-D-glucose | cytosol | 4.2.1.46 | rmlB [PA5161] | -